Cardiolipin Biosynthesis CL(i-16:0/i-16:0/18:2(9Z,11Z)/21:0) (PW546136)

Organism: Mus musculus
Category: Metabolic
Propagated by homology from PW466731

Summary:
Cardiolipin (CL) is an important component of the inner mitochondrial membrane where it constitutes about 20% of the total lipid composition. It is essential for the optimal function of numerous enzymes that are involved in mitochondrial energy metabolism (Wikipedia). Cardiolipin biosynthesis occurs mainly in the mitochondria, but there also exists an alternative synthesis route for CDP-diacylglycerol that takes place in the endoplasmic reticulum. This second route may supplement this pathway. All membrane-localized enzymes are coloured dark green in the image. First, dihydroxyacetone phosphate (or glycerone phosphate) from glycolysis is used by the cytosolic enzyme glycerol-3-phosphate dehydrogenase [NAD(+)] to synthesize sn-glycerol 3-phosphate. Second, the mitochondrial outer membrane enzyme glycerol-3-phosphate acyltransferase esterifies an acyl-group to the sn-1 position of sn-glycerol 3-phosphate to form 1-acyl-sn-glycerol 3-phosphate (lysophosphatidic acid or LPA). Third, the enzyme 1-acyl-sn-glycerol-3-phosphate acyltransferase converts LPA into phosphatidic acid (PA or 1,2-diacyl-sn-glycerol 3-phosphate) by esterifying an acyl-group to the sn-2 position of the glycerol backbone. PA is then transferred to the inner mitochondrial membrane to continue cardiolipin synthesis. Fourth, magnesium-dependent phosphatidate cytidylyltransferase catalyzes the conversion of PA into CDP-diacylglycerol. Fifth, CDP-diacylglycerol--glycerol-3-phosphate 3-phosphatidyltransferase synthesizes phosphatidylglycerophosphate (PGP). Sixth, phosphatidylglycerophosphatase and protein-tyrosine phosphatase dephosphorylates PGP to form phosphatidylglycerol (PG). Last, cardiolipin synthase catalyzes the synthesis of cardiolipin by transferring a phosphatidyl group from a second CDP-diacylglycerol to PG. It requires a divalent metal cation cofactor.

Proteins:
Glycerol-3-phosphate dehydrogenase [NAD(+)], cytoplasmic (Gpd1, P13707); Glycerol-3-phosphate dehydrogenase [NAD(+)], cytoplasmic (Gpd1, Q5DTS5); 1-Acyl-sn-glycerol-3-phosphate acyltransferase epsilon (Agpat5, Q9D1E8); 1-acyl-sn-glycerol-3-phosphate acyltransferase epsilon (Agpat5, Q8CGN6); Phosphatidate cytidylyltransferase 2 (Cds2, Q99L43); Phosphatidate cytidylyltransferase 2 (Cds2, Q6NSU1); CDP-diacylglycerol--glycerol-3-phosphate 3-phosphatidyltransferase, mitochondrial (Pgs1, Q8BHF7); CDP-diacylglycerol--glycerol-3-phosphate 3-phosphatidyltransferase, mitochondrial (Pgs1, Q8R4R7); Phosphatidylglycerophosphatase and protein-tyrosine phosphatase 1 (Ptpmt1, Q66GT5); Phosphatidylglycerophosphatase and protein-tyrosine phosphatase 1 (Ptpmt1, Q9D622); Glycerol-3-phosphate acyltransferase; Cardiolipin synthase

Genes in the diagram:
Gpam, Crls1

Metabolites:
CDP-DG(i-16:0/i-16:0); Coenzyme A; Cytidine monophosphate; Cytidine triphosphate; Dihydroxyacetone phosphate; Glycerol 3-phosphate; Hydrogen Ion; Isohexadecanoyl-CoA; NAD; NADH; PG(16:0/16:0); Phosphate; Pyrophosphate; Water

Reactions among these elements:
1. Dihydroxyacetone phosphate + NADH => Glycerol 3-phosphate + NAD; catalysed by Glycerol-3-phosphate dehydrogenase [NAD(+)], cytoplasmic (Gpd1)